One subsystem of modelPOA (euba/BacArena), a genome-scale metabolic model of Pseudomonas aeruginosa PAO1: 5 reactions and 6 genes.

1. Sedoheptulose 7-phosphate >=< D-Glycero-D-manno-heptose 7-phosphate
   Sedoheptulose 7-phosphate <-> D-Glycero-D-manno-heptose 7-phosphate
   Genes: PA4425

2. fumarate transport in/out via proton symport
   H+[e] + Fumarate[e] <-> H+ + Fumarate
   Genes: dctA [PA1183] or PA0119

3. N-Formimino-L-glutamate iminohydrolase
   H2O + N-Formimino-L-glutamate <-> N-Formyl-L-glutamate + NH4+
   Genes: PA5106

4. Seryl-tRNA synthetase
   ATP + tRNA(Ser) + L-Serine -> Pyrophosphate + AMP + L-Seryl-tRNA(Ser)
   Genes: serS [PA2612]

5. SHCHD2
   NAD+ + Sirohydrochlorin -> H+ + NADH + Sirochlorin
   Genes: cysG [PA2611]

Genes: PA4425, dctA, PA0119, PA5106, serS, cysG

Subsystem: Primary bile acid biosynthesis